Reactions with no subsystem in Komagataella phaffii GS115 (part 26 of 116)
Subsystem of pcSecPichia_NG (edkerk/pcSecYeastSpecies), a genome-scale metabolic model of Komagataella phaffii GS115. It holds 18053 reactions and 849 genes.

5070. PAS_chr1-4_0570 Misfolding
   PAS_chr1-4_0570_folding => PAS_chr1-4_0570_misfolding  (vacuolar membrane)

5071. PAS_chr1-4_0570 Misfolding
   PAS_chr1-4_0570_misfolding => PAS_chr1-4_0570_subunit  (vacuolar membrane)

5072. PAS_chr1-4_0575 folding into m
   PAS_chr1-4_0575_peptide => PAS_chr1-4_0575_folding  (mitochondrion)

5073. PAS_chr1-4_0575 Misfolding
   PAS_chr1-4_0575_folding => PAS_chr1-4_0575_misfolding  (mitochondrion)

5074. PAS_chr1-4_0575 Misfolding
   PAS_chr1-4_0575_misfolding => PAS_chr1-4_0575_subunit  (mitochondrion)

5075. PAS_chr1-4_0593 folding into m
   PAS_chr1-4_0593_peptide => PAS_chr1-4_0593_folding  (mitochondrion)

5076. PAS_chr1-4_0593 Misfolding
   PAS_chr1-4_0593_folding => PAS_chr1-4_0593_misfolding  (mitochondrion)

5077. PAS_chr1-4_0593 Misfolding
   PAS_chr1-4_0593_misfolding => PAS_chr1-4_0593_subunit  (mitochondrion)

5078. PAS_chr1-4_0601_degradation_misfolding_c
   PAS_chr1-4_0601_misfolding => PAS_chr1-4_0601_subunit  (cytoplasm)

5079. r_PAS_chr1-4_0601_subunit_degradation
   729 H2O + 729 ATP + PAS_chr1-4_0601_subunit => 729 H+ + 729 Phosphate + 11 L-Glutamine + 25 L-Glutamate + 729 ADP + 13 L-Methionine + 39 L-Serine + 48 L-Alanine + 19 L-Aspartate + 41 Glycine + 26 L-Asparagine + 18 L-Arginine + 24 L-Tryptophan + 39 L-Phenylalanine + 20 L-Lysine + 25 L-Tyrosine + 39 L-Threonine + 3 L-Cysteine + 47 L-Leucine + 5 L-Histidine + 41 L-Valine + 24 L-Proline + 55 L-Isoleucine  (cytoplasm)

5080. PAS chr1-4 0601 M8 GLNG Golgi N linked glycosylation I sec ManI complex
   3 H2O + PAS_chr1-4_0601_M8 => 3 man + PAS_chr1-4_0601_M8_M5  (Golgi)

5081. PAS chr1-4 0601 M8 GLNG Golgi N linked glycosylation II sec ManII complex
   H2O + PAS_chr1-4_0601_M8_M5 => man + PAS_chr1-4_0601_M8_M3  (Golgi)

5082. PAS chr1-4 0601 M8 GLNG Golgi N linked glycosylation III sec GnTI complex
   UDP-N-acetyl-D-glucosamine + PAS_chr1-4_0601_M8_M3 => H+ + UDP C9H11N2O12P2 + PAS_chr1-4_0601_M8_GNG_M3GNA3  (Golgi)

5083. PAS chr1-4 0601 M8 GLNG Golgi N linked glycosylation II sec GnTII complex
   UDP-N-acetyl-D-glucosamine + PAS_chr1-4_0601_M8_GNG_M3GNA3 => H+ + UDP C9H11N2O12P2 + PAS_chr1-4_0601_M8_GNG_M3GNA4  (Golgi)

5084. PAS chr1-4 0601 M8 GLNG Golgi N linked glycosylation II sec GalT complex
   2 UDPgalactose + PAS_chr1-4_0601_M8_GNG_M3GNA4 => 2 UDP C9H11N2O12P2 + PAS_chr1-4_0601_M8_GNG_M3GNA4G2  (Golgi)

5085. PAS chr1-4 0601 M8 GLNG Golgi N linked glycosylation II sec SiaT complex
   2 cmpacnam + PAS_chr1-4_0601_M8_GNG_M3GNA4G2 => 2 CMP C9H12N3O8P + PAS_chr1-4_0601_M8_GNG_M3GNA4G2S2  (Golgi)

5086. PAS_chr1-4_0601_M8_GNG_M3GNA4G2S2 Mature
   PAS_chr1-4_0601_M8_GNG_M3GNA4G2S2 => PAS_chr1-4_0601_M8_GNG_M3GNA4G2S2_mature  (Golgi)

5087. PAS_chr1-4_0615 folding into m
   PAS_chr1-4_0615_peptide => PAS_chr1-4_0615_folding  (mitochondrion)

5088. PAS_chr1-4_0615 Misfolding
   PAS_chr1-4_0615_folding => PAS_chr1-4_0615_misfolding  (mitochondrion)

5089. PAS_chr1-4_0615 Misfolding
   PAS_chr1-4_0615_misfolding => PAS_chr1-4_0615_subunit  (mitochondrion)

5090. PAS_chr1-4_0617_degradation_misfolding_c
   PAS_chr1-4_0617_misfolding => PAS_chr1-4_0617_subunit  (cytoplasm)

5091. r_PAS_chr1-4_0617_subunit_degradation
   761 H2O + 761 ATP + PAS_chr1-4_0617_subunit => 761 H+ + 761 Phosphate + 26 L-Glutamine + 23 L-Glutamate + 761 ADP + 6 L-Methionine + 56 L-Serine + 25 L-Alanine + 35 L-Aspartate + 45 Glycine + 34 L-Asparagine + 29 L-Arginine + 8 L-Tryptophan + 33 L-Phenylalanine + 33 L-Lysine + 34 L-Tyrosine + 32 L-Threonine + 6 L-Cysteine + 64 L-Leucine + 11 L-Histidine + 40 L-Valine + 19 L-Proline + 28 L-Isoleucine  (cytoplasm)

5092. PAS chr1-4 0617 M8 GLNG Golgi N linked glycosylation I sec ManI complex
   3 H2O + PAS_chr1-4_0617_M8 => 3 man + PAS_chr1-4_0617_M8_M5  (Golgi)

5093. PAS chr1-4 0617 M8 GLNG Golgi N linked glycosylation II sec ManII complex
   H2O + PAS_chr1-4_0617_M8_M5 => man + PAS_chr1-4_0617_M8_M3  (Golgi)

5094. PAS chr1-4 0617 M8 GLNG Golgi N linked glycosylation III sec GnTI complex
   UDP-N-acetyl-D-glucosamine + PAS_chr1-4_0617_M8_M3 => H+ + UDP C9H11N2O12P2 + PAS_chr1-4_0617_M8_GNG_M3GNA3  (Golgi)

5095. PAS chr1-4 0617 M8 GLNG Golgi N linked glycosylation II sec GnTII complex
   UDP-N-acetyl-D-glucosamine + PAS_chr1-4_0617_M8_GNG_M3GNA3 => H+ + UDP C9H11N2O12P2 + PAS_chr1-4_0617_M8_GNG_M3GNA4  (Golgi)

5096. PAS chr1-4 0617 M8 GLNG Golgi N linked glycosylation II sec GalT complex
   2 UDPgalactose + PAS_chr1-4_0617_M8_GNG_M3GNA4 => 2 UDP C9H11N2O12P2 + PAS_chr1-4_0617_M8_GNG_M3GNA4G2  (Golgi)

5097. PAS chr1-4 0617 M8 GLNG Golgi N linked glycosylation II sec SiaT complex
   2 cmpacnam + PAS_chr1-4_0617_M8_GNG_M3GNA4G2 => 2 CMP C9H12N3O8P + PAS_chr1-4_0617_M8_GNG_M3GNA4G2S2  (Golgi)

5098. PAS_chr1-4_0617_M8_GNG_M3GNA4G2S2 Mature
   PAS_chr1-4_0617_M8_GNG_M3GNA4G2S2 => PAS_chr1-4_0617_M8_GNG_M3GNA4G2S2_mature  (Golgi)

5099. PAS_chr1-4_0619_degradation_misfolding_c
   PAS_chr1-4_0619_misfolding => PAS_chr1-4_0619_subunit  (cytoplasm)

5100. r_PAS_chr1-4_0619_subunit_degradation
   1972 H2O + 1972 ATP + PAS_chr1-4_0619_subunit => 1972 H+ + 1972 Phosphate + 54 L-Glutamine + 75 L-Glutamate + 1972 ADP + 32 L-Methionine + 146 L-Serine + 92 L-Alanine + 60 L-Aspartate + 90 Glycine + 73 L-Asparagine + 59 L-Arginine + 22 L-Tryptophan + 81 L-Phenylalanine + 89 L-Lysine + 50 L-Tyrosine + 95 L-Threonine + 19 L-Cysteine + 174 L-Leucine + 23 L-Histidine + 108 L-Valine + 50 L-Proline + 126 L-Isoleucine  (cytoplasm)

5101. PAS chr1-4 0619 M8 GLNG Golgi N linked glycosylation I sec ManI complex
   6 H2O + PAS_chr1-4_0619_M8 => 6 man + PAS_chr1-4_0619_M8_M5  (Golgi)

5102. PAS chr1-4 0619 M8 GLNG Golgi N linked glycosylation II sec ManII complex
   2 H2O + PAS_chr1-4_0619_M8_M5 => 2 man + PAS_chr1-4_0619_M8_M3  (Golgi)

5103. PAS chr1-4 0619 M8 GLNG Golgi N linked glycosylation III sec GnTI complex
   2 UDP-N-acetyl-D-glucosamine + PAS_chr1-4_0619_M8_M3 => 2 H+ + 2 UDP C9H11N2O12P2 + PAS_chr1-4_0619_M8_GNG_M3GNA3  (Golgi)

5104. PAS chr1-4 0619 M8 GLNG Golgi N linked glycosylation II sec GnTII complex
   2 UDP-N-acetyl-D-glucosamine + PAS_chr1-4_0619_M8_GNG_M3GNA3 => 2 H+ + 2 UDP C9H11N2O12P2 + PAS_chr1-4_0619_M8_GNG_M3GNA4  (Golgi)

5105. PAS chr1-4 0619 M8 GLNG Golgi N linked glycosylation II sec GalT complex
   4 UDPgalactose + PAS_chr1-4_0619_M8_GNG_M3GNA4 => 4 UDP C9H11N2O12P2 + PAS_chr1-4_0619_M8_GNG_M3GNA4G2  (Golgi)

5106. PAS chr1-4 0619 M8 GLNG Golgi N linked glycosylation II sec SiaT complex
   4 cmpacnam + PAS_chr1-4_0619_M8_GNG_M3GNA4G2 => 4 CMP C9H12N3O8P + PAS_chr1-4_0619_M8_GNG_M3GNA4G2S2  (Golgi)

5107. PAS_chr1-4_0619_M8_GNG_M3GNA4G2S2 Mature
   PAS_chr1-4_0619_M8_GNG_M3GNA4G2S2 => PAS_chr1-4_0619_M8_GNG_M3GNA4G2S2_mature  (Golgi)

5108. PAS_chr1-4_0632 folding into m
   PAS_chr1-4_0632_peptide => PAS_chr1-4_0632_folding  (mitochondrion)

5109. PAS_chr1-4_0632 Misfolding
   PAS_chr1-4_0632_folding => PAS_chr1-4_0632_misfolding  (mitochondrion)

5110. PAS_chr1-4_0632 Misfolding
   PAS_chr1-4_0632_misfolding => PAS_chr1-4_0632_subunit  (mitochondrion)

5111. PAS_chr1-4_0645 folding into n
   PAS_chr1-4_0645_peptide => PAS_chr1-4_0645_folding  (nucleus)

5112. PAS_chr1-4_0645 Misfolding
   PAS_chr1-4_0645_folding => PAS_chr1-4_0645_misfolding  (nucleus)

5113. PAS_chr1-4_0645 Misfolding
   PAS_chr1-4_0645_misfolding => PAS_chr1-4_0645_subunit  (nucleus)

5114. PAS_chr1-4_0663 folding into p
   PAS_chr1-4_0663_peptide => PAS_chr1-4_0663_folding  (peroxisome)

5115. PAS_chr1-4_0663 Misfolding
   PAS_chr1-4_0663_folding => PAS_chr1-4_0663_misfolding  (peroxisome)

5116. PAS_chr1-4_0663 Misfolding
   PAS_chr1-4_0663_misfolding => PAS_chr1-4_0663_subunit  (peroxisome)

5117. PAS chr1-4 0673 ERAD misfold sec Kar2p complex
   7 ATP + 7 H2O + PAS_chr1-4_0673 => 7 ADP + 7 Phosphate + 7 H+ + PAS_chr1-4_0673_misf  (endoplasmic reticulum)

5118. PAS_chr1-4_0673_ERAD2B
   PAS_chr1-4_0673_misf => PAS_chr1-4_0673_misf_G1  (endoplasmic reticulum)

5119. PAS_chr1-4_0673_ER no real function3
   PAS_chr1-4_0673_misf_G1 => PAS_chr1-4_0673_misf_G2  (endoplasmic reticulum)

5120. PAS_chr1-4_0673_ER no real function4
   PAS_chr1-4_0673_misf_G2 => PAS_chr1-4_0673_misf_G3  (endoplasmic reticulum)

5121. PAS chr1-4 0673 GPImisfoldII
   PAS_chr1-4_0673_misf_G3 => PAS_chr1-4_0673_misf_G4  (endoplasmic reticulum)

5122. PAS chr1-4 0673 sec Ubc6p Ubc7p Hrd1p Hrd3p Der1p complex
   PAS_chr1-4_0673_misf_G4 => PAS_chr1-4_0673_misf_G5  (endoplasmic reticulum)

5123. PAS_chr1-4_0673_ERADM2_sec_Ubc6p_Ubc7p_Doa10p_complex
   PAS_chr1-4_0673_misf_G4 => PAS_chr1-4_0673_misf_G5  (endoplasmic reticulum)

5124. PAS_chr1-4_0673_cycle_accumulation
   PAS_chr1-4_0673_misf => PAS_chr1-4_0673_misf2  (endoplasmic reticulum)

5125. PAS chr1-4 0673 cycle accumulation sec acc kar2p complex
   70 ATP + 70 H2O + PAS_chr1-4_0673_misf2 => 70 ADP + 70 Phosphate + 70 H+ + PAS_chr1-4_0673_misfolding_acc  (endoplasmic reticulum)

5126. PAS chr1-4 0673 ERAD sec Dsk2p Rad23p Uba1p complex
   PAS_chr1-4_0673_misf_G6 => PAS_chr1-4_0673_misfolding  (cytoplasm)

5127. PAS_chr1-4_0673_degradation_misfolding_c
   PAS_chr1-4_0673_misfolding => PAS_chr1-4_0673_subunit  (cytoplasm)

5128. r_PAS_chr1-4_0673_subunit_degradation
   315 H2O + 315 ATP + PAS_chr1-4_0673_subunit => 315 H+ + 315 Phosphate + 5 L-Glutamine + 8 L-Glutamate + 315 ADP + 4 L-Methionine + 21 L-Serine + 14 L-Alanine + 6 L-Aspartate + 12 Glycine + 8 L-Asparagine + 6 L-Arginine + 7 L-Tryptophan + 19 L-Phenylalanine + 12 L-Lysine + 14 L-Tyrosine + 10 L-Threonine + 4 L-Cysteine + 32 L-Leucine + 7 L-Histidine + 20 L-Valine + 8 L-Proline + 27 L-Isoleucine  (cytoplasm)

5129. PAS_chr1-4_0673_COPII_TransM_ERGL1B_sec_Sec12p_Sar1p_Sec23p_Sec24p_Bet1p_Bos1p_complex Pre budding complex forming for soluble proteins
   H2O + GTP + PAS_chr1-4_0673 => Phosphate + H+ + GDP + PAS_chr1-4_0673_COP_coated  (endoplasmic reticulum)

5130. PAS_chr1-4_0673_COPII_TransM_ERGL1B_sec_Sec12p_Sar1p_Shl23p_Lst1p_Bet1p_Bos1p_complex Pre budding complex forming for soluble proteins
   H2O + GTP + PAS_chr1-4_0673 => Phosphate + H+ + GDP + PAS_chr1-4_0673_COP_coated  (endoplasmic reticulum)

5131. PAS_chr1-4_0673 Mature
   PAS_chr1-4_0673 => PAS_chr1-4_0673_mature  (Golgi)

5132. PAS_chr1-4_0675 folding into m
   PAS_chr1-4_0675_peptide => PAS_chr1-4_0675_folding  (mitochondrion)

5133. PAS_chr1-4_0675 Misfolding
   PAS_chr1-4_0675_folding => PAS_chr1-4_0675_misfolding  (mitochondrion)

5134. PAS_chr1-4_0675 Misfolding
   PAS_chr1-4_0675_misfolding => PAS_chr1-4_0675_subunit  (mitochondrion)

5135. PAS_chr1-4_0685_degradation_misfolding_c
   PAS_chr1-4_0685_misfolding => PAS_chr1-4_0685_subunit  (cytoplasm)

5136. r_PAS_chr1-4_0685_subunit_degradation
   937 H2O + 937 ATP + PAS_chr1-4_0685_subunit => 937 H+ + 937 Phosphate + 10 L-Glutamine + 26 L-Glutamate + 937 ADP + 21 L-Methionine + 54 L-Serine + 53 L-Alanine + 32 L-Aspartate + 51 Glycine + 26 L-Asparagine + 29 L-Arginine + 19 L-Tryptophan + 54 L-Phenylalanine + 34 L-Lysine + 36 L-Tyrosine + 41 L-Threonine + 5 L-Cysteine + 76 L-Leucine + 11 L-Histidine + 61 L-Valine + 23 L-Proline + 60 L-Isoleucine  (cytoplasm)

5137. PAS chr1-4 0685 M8 GLNG Golgi N linked glycosylation I sec ManI complex
   3 H2O + PAS_chr1-4_0685_M8 => 3 man + PAS_chr1-4_0685_M8_M5  (Golgi)

5138. PAS chr1-4 0685 M8 GLNG Golgi N linked glycosylation II sec ManII complex
   H2O + PAS_chr1-4_0685_M8_M5 => man + PAS_chr1-4_0685_M8_M3  (Golgi)

5139. PAS chr1-4 0685 M8 GLNG Golgi N linked glycosylation III sec GnTI complex
   UDP-N-acetyl-D-glucosamine + PAS_chr1-4_0685_M8_M3 => H+ + UDP C9H11N2O12P2 + PAS_chr1-4_0685_M8_GNG_M3GNA3  (Golgi)

5140. PAS chr1-4 0685 M8 GLNG Golgi N linked glycosylation II sec GnTII complex
   UDP-N-acetyl-D-glucosamine + PAS_chr1-4_0685_M8_GNG_M3GNA3 => H+ + UDP C9H11N2O12P2 + PAS_chr1-4_0685_M8_GNG_M3GNA4  (Golgi)

5141. PAS chr1-4 0685 M8 GLNG Golgi N linked glycosylation II sec GalT complex
   2 UDPgalactose + PAS_chr1-4_0685_M8_GNG_M3GNA4 => 2 UDP C9H11N2O12P2 + PAS_chr1-4_0685_M8_GNG_M3GNA4G2  (Golgi)

5142. PAS chr1-4 0685 M8 GLNG Golgi N linked glycosylation II sec SiaT complex
   2 cmpacnam + PAS_chr1-4_0685_M8_GNG_M3GNA4G2 => 2 CMP C9H12N3O8P + PAS_chr1-4_0685_M8_GNG_M3GNA4G2S2  (Golgi)

5143. PAS_chr1-4_0685_M8_GNG_M3GNA4G2S2 Mature
   PAS_chr1-4_0685_M8_GNG_M3GNA4G2S2 => PAS_chr1-4_0685_M8_GNG_M3GNA4G2S2_mature  (Golgi)

5144. PAS_chr1-4_0696_degradation_misfolding_c
   PAS_chr1-4_0696_misfolding => PAS_chr1-4_0696_subunit  (cytoplasm)

5145. r_PAS_chr1-4_0696_subunit_degradation
   744 H2O + 744 ATP + PAS_chr1-4_0696_subunit => 744 H+ + 744 Phosphate + 14 L-Glutamine + 59 L-Glutamate + 744 ADP + 12 L-Methionine + 37 L-Serine + 26 L-Alanine + 37 L-Aspartate + 31 Glycine + 28 L-Asparagine + 28 L-Arginine + 7 L-Tryptophan + 30 L-Phenylalanine + 56 L-Lysine + 20 L-Tyrosine + 27 L-Threonine + 9 L-Cysteine + 53 L-Leucine + 15 L-Histidine + 37 L-Valine + 25 L-Proline + 23 L-Isoleucine  (cytoplasm)

5146. PAS chr1-4 0696 M8 GLNG Golgi N linked glycosylation I sec ManI complex
   3 H2O + PAS_chr1-4_0696_M8 => 3 man + PAS_chr1-4_0696_M8_M5  (Golgi)

5147. PAS chr1-4 0696 M8 GLNG Golgi N linked glycosylation II sec ManII complex
   H2O + PAS_chr1-4_0696_M8_M5 => man + PAS_chr1-4_0696_M8_M3  (Golgi)

5148. PAS chr1-4 0696 M8 GLNG Golgi N linked glycosylation III sec GnTI complex
   UDP-N-acetyl-D-glucosamine + PAS_chr1-4_0696_M8_M3 => H+ + UDP C9H11N2O12P2 + PAS_chr1-4_0696_M8_GNG_M3GNA3  (Golgi)

5149. PAS chr1-4 0696 M8 GLNG Golgi N linked glycosylation II sec GnTII complex
   UDP-N-acetyl-D-glucosamine + PAS_chr1-4_0696_M8_GNG_M3GNA3 => H+ + UDP C9H11N2O12P2 + PAS_chr1-4_0696_M8_GNG_M3GNA4  (Golgi)

5150. PAS chr1-4 0696 M8 GLNG Golgi N linked glycosylation II sec GalT complex
   2 UDPgalactose + PAS_chr1-4_0696_M8_GNG_M3GNA4 => 2 UDP C9H11N2O12P2 + PAS_chr1-4_0696_M8_GNG_M3GNA4G2  (Golgi)

5151. PAS chr1-4 0696 M8 GLNG Golgi N linked glycosylation II sec SiaT complex
   2 cmpacnam + PAS_chr1-4_0696_M8_GNG_M3GNA4G2 => 2 CMP C9H12N3O8P + PAS_chr1-4_0696_M8_GNG_M3GNA4G2S2  (Golgi)

5152. PAS_chr1-4_0696_M8_GNG_M3GNA4G2S2 Mature
   PAS_chr1-4_0696_M8_GNG_M3GNA4G2S2 => PAS_chr1-4_0696_M8_GNG_M3GNA4G2S2_mature  (Golgi)

5153. PAS_chr1-4_0703 folding into n
   PAS_chr1-4_0703_peptide => PAS_chr1-4_0703_folding  (nucleus)

5154. PAS_chr1-4_0703 Misfolding
   PAS_chr1-4_0703_folding => PAS_chr1-4_0703_misfolding  (nucleus)

5155. PAS_chr1-4_0703 Misfolding
   PAS_chr1-4_0703_misfolding => PAS_chr1-4_0703_subunit  (nucleus)

5156. PAS_chr2-1_0049_degradation_misfolding_c
   PAS_chr2-1_0049_misfolding => PAS_chr2-1_0049_subunit  (cytoplasm)

5157. r_PAS_chr2-1_0049_subunit_degradation
   760 H2O + 760 ATP + PAS_chr2-1_0049_subunit => 760 H+ + 760 Phosphate + 13 L-Glutamine + 24 L-Glutamate + 760 ADP + 13 L-Methionine + 55 L-Serine + 40 L-Alanine + 19 L-Aspartate + 38 Glycine + 22 L-Asparagine + 16 L-Arginine + 13 L-Tryptophan + 43 L-Phenylalanine + 30 L-Lysine + 31 L-Tyrosine + 31 L-Threonine + 14 L-Cysteine + 60 L-Leucine + 7 L-Histidine + 39 L-Valine + 26 L-Proline + 52 L-Isoleucine  (cytoplasm)

5158. PAS chr2-1 0049 M8 GLNG Golgi N linked glycosylation I sec ManI complex
   3 H2O + PAS_chr2-1_0049_M8 => 3 man + PAS_chr2-1_0049_M8_M5  (Golgi)

5159. PAS chr2-1 0049 M8 GLNG Golgi N linked glycosylation II sec ManII complex
   H2O + PAS_chr2-1_0049_M8_M5 => man + PAS_chr2-1_0049_M8_M3  (Golgi)

5160. PAS chr2-1 0049 M8 GLNG Golgi N linked glycosylation III sec GnTI complex
   UDP-N-acetyl-D-glucosamine + PAS_chr2-1_0049_M8_M3 => H+ + UDP C9H11N2O12P2 + PAS_chr2-1_0049_M8_GNG_M3GNA3  (Golgi)

5161. PAS chr2-1 0049 M8 GLNG Golgi N linked glycosylation II sec GnTII complex
   UDP-N-acetyl-D-glucosamine + PAS_chr2-1_0049_M8_GNG_M3GNA3 => H+ + UDP C9H11N2O12P2 + PAS_chr2-1_0049_M8_GNG_M3GNA4  (Golgi)

5162. PAS chr2-1 0049 M8 GLNG Golgi N linked glycosylation II sec GalT complex
   2 UDPgalactose + PAS_chr2-1_0049_M8_GNG_M3GNA4 => 2 UDP C9H11N2O12P2 + PAS_chr2-1_0049_M8_GNG_M3GNA4G2  (Golgi)

5163. PAS chr2-1 0049 M8 GLNG Golgi N linked glycosylation II sec SiaT complex
   2 cmpacnam + PAS_chr2-1_0049_M8_GNG_M3GNA4G2 => 2 CMP C9H12N3O8P + PAS_chr2-1_0049_M8_GNG_M3GNA4G2S2  (Golgi)

5164. PAS_chr2-1_0049_M8_GNG_M3GNA4G2S2 Mature
   PAS_chr2-1_0049_M8_GNG_M3GNA4G2S2 => PAS_chr2-1_0049_M8_GNG_M3GNA4G2S2_mature  (Golgi)

5165. PAS_chr2-1_0055_degradation_misfolding_c
   PAS_chr2-1_0055_misfolding => PAS_chr2-1_0055_subunit  (cytoplasm)

5166. r_PAS_chr2-1_0055_subunit_degradation
   893 H2O + 893 ATP + PAS_chr2-1_0055_subunit => 893 H+ + 893 Phosphate + 17 L-Glutamine + 30 L-Glutamate + 893 ADP + 23 L-Methionine + 62 L-Serine + 66 L-Alanine + 20 L-Aspartate + 54 Glycine + 22 L-Asparagine + 20 L-Arginine + 15 L-Tryptophan + 43 L-Phenylalanine + 22 L-Lysine + 24 L-Tyrosine + 53 L-Threonine + 10 L-Cysteine + 74 L-Leucine + 12 L-Histidine + 50 L-Valine + 22 L-Proline + 49 L-Isoleucine  (cytoplasm)

5167. PAS chr2-1 0055 OG M1 GLOG Golgi O linked manosylation I sec KTR complex
   2 GDP-D-mannose + PAS_chr2-1_0055_OG_M1 => 2 GDP + PAS_chr2-1_0055_OG_M1_GOG_G1  (Golgi)

5168. PAS_chr2-1_0055_OG_M1_GOG_G1 Mature
   PAS_chr2-1_0055_OG_M1_GOG_G1 => PAS_chr2-1_0055_OG_M1_GOG_G1_mature  (Golgi)

5169. PAS_chr2-1_0057_degradation_misfolding_c
   PAS_chr2-1_0057_misfolding => PAS_chr2-1_0057_subunit  (cytoplasm)

5170. r_PAS_chr2-1_0057_subunit_degradation
   1956 H2O + 1956 ATP + PAS_chr2-1_0057_subunit => 1956 H+ + 1956 Phosphate + 50 L-Glutamine + 98 L-Glutamate + 1956 ADP + 40 L-Methionine + 120 L-Serine + 87 L-Alanine + 92 L-Aspartate + 84 Glycine + 80 L-Asparagine + 82 L-Arginine + 19 L-Tryptophan + 72 L-Phenylalanine + 98 L-Lysine + 59 L-Tyrosine + 83 L-Threonine + 23 L-Cysteine + 141 L-Leucine + 25 L-Histidine + 85 L-Valine + 57 L-Proline + 111 L-Isoleucine  (cytoplasm)

5171. PAS chr2-1 0057 M8 GLNG Golgi N linked glycosylation I sec ManI complex
   6 H2O + PAS_chr2-1_0057_M8 => 6 man + PAS_chr2-1_0057_M8_M5  (Golgi)

5172. PAS chr2-1 0057 M8 GLNG Golgi N linked glycosylation II sec ManII complex
   2 H2O + PAS_chr2-1_0057_M8_M5 => 2 man + PAS_chr2-1_0057_M8_M3  (Golgi)

5173. PAS chr2-1 0057 M8 GLNG Golgi N linked glycosylation III sec GnTI complex
   2 UDP-N-acetyl-D-glucosamine + PAS_chr2-1_0057_M8_M3 => 2 H+ + 2 UDP C9H11N2O12P2 + PAS_chr2-1_0057_M8_GNG_M3GNA3  (Golgi)

5174. PAS chr2-1 0057 M8 GLNG Golgi N linked glycosylation II sec GnTII complex
   2 UDP-N-acetyl-D-glucosamine + PAS_chr2-1_0057_M8_GNG_M3GNA3 => 2 H+ + 2 UDP C9H11N2O12P2 + PAS_chr2-1_0057_M8_GNG_M3GNA4  (Golgi)

5175. PAS chr2-1 0057 M8 GLNG Golgi N linked glycosylation II sec GalT complex
   4 UDPgalactose + PAS_chr2-1_0057_M8_GNG_M3GNA4 => 4 UDP C9H11N2O12P2 + PAS_chr2-1_0057_M8_GNG_M3GNA4G2  (Golgi)

5176. PAS chr2-1 0057 M8 GLNG Golgi N linked glycosylation II sec SiaT complex
   4 cmpacnam + PAS_chr2-1_0057_M8_GNG_M3GNA4G2 => 4 CMP C9H12N3O8P + PAS_chr2-1_0057_M8_GNG_M3GNA4G2S2  (Golgi)

5177. PAS_chr2-1_0057_M8_GNG_M3GNA4G2S2 Mature
   PAS_chr2-1_0057_M8_GNG_M3GNA4G2S2 => PAS_chr2-1_0057_M8_GNG_M3GNA4G2S2_mature  (Golgi)

5178. PAS_chr2-1_0065_degradation_misfolding_c
   PAS_chr2-1_0065_misfolding => PAS_chr2-1_0065_subunit  (cytoplasm)

5179. r_PAS_chr2-1_0065_subunit_degradation
   1517 H2O + 1517 ATP + PAS_chr2-1_0065_subunit => 1517 H+ + 1517 Phosphate + 38 L-Glutamine + 53 L-Glutamate + 1517 ADP + 27 L-Methionine + 108 L-Serine + 69 L-Alanine + 78 L-Aspartate + 62 Glycine + 57 L-Asparagine + 66 L-Arginine + 20 L-Tryptophan + 55 L-Phenylalanine + 57 L-Lysine + 47 L-Tyrosine + 71 L-Threonine + 21 L-Cysteine + 99 L-Leucine + 27 L-Histidine + 79 L-Valine + 55 L-Proline + 79 L-Isoleucine  (cytoplasm)

5180. PAS chr2-1 0065 M8 GLNG Golgi N linked glycosylation I sec ManI complex
   3 H2O + PAS_chr2-1_0065_M8 => 3 man + PAS_chr2-1_0065_M8_M5  (Golgi)

5181. PAS chr2-1 0065 M8 GLNG Golgi N linked glycosylation II sec ManII complex
   H2O + PAS_chr2-1_0065_M8_M5 => man + PAS_chr2-1_0065_M8_M3  (Golgi)

5182. PAS chr2-1 0065 M8 GLNG Golgi N linked glycosylation III sec GnTI complex
   UDP-N-acetyl-D-glucosamine + PAS_chr2-1_0065_M8_M3 => H+ + UDP C9H11N2O12P2 + PAS_chr2-1_0065_M8_GNG_M3GNA3  (Golgi)

5183. PAS chr2-1 0065 M8 GLNG Golgi N linked glycosylation II sec GnTII complex
   UDP-N-acetyl-D-glucosamine + PAS_chr2-1_0065_M8_GNG_M3GNA3 => H+ + UDP C9H11N2O12P2 + PAS_chr2-1_0065_M8_GNG_M3GNA4  (Golgi)

5184. PAS chr2-1 0065 M8 GLNG Golgi N linked glycosylation II sec GalT complex
   2 UDPgalactose + PAS_chr2-1_0065_M8_GNG_M3GNA4 => 2 UDP C9H11N2O12P2 + PAS_chr2-1_0065_M8_GNG_M3GNA4G2  (Golgi)

5185. PAS chr2-1 0065 M8 GLNG Golgi N linked glycosylation II sec SiaT complex
   2 cmpacnam + PAS_chr2-1_0065_M8_GNG_M3GNA4G2 => 2 CMP C9H12N3O8P + PAS_chr2-1_0065_M8_GNG_M3GNA4G2S2  (Golgi)

5186. PAS_chr2-1_0065_M8_GNG_M3GNA4G2S2 Mature
   PAS_chr2-1_0065_M8_GNG_M3GNA4G2S2 => PAS_chr2-1_0065_M8_GNG_M3GNA4G2S2_mature  (Golgi)

5187. PAS chr2-1 0072 ERAD misfold sec Kar2p complex
   12 ATP + 12 H2O + PAS_chr2-1_0072 => 12 ADP + 12 Phosphate + 12 H+ + PAS_chr2-1_0072_misf  (endoplasmic reticulum)

5188. PAS_chr2-1_0072_ERAD2B
   PAS_chr2-1_0072_misf => PAS_chr2-1_0072_misf_G1  (endoplasmic reticulum)

5189. PAS_chr2-1_0072_ER no real function3
   PAS_chr2-1_0072_misf_G1 => PAS_chr2-1_0072_misf_G2  (endoplasmic reticulum)

5190. PAS_chr2-1_0072_ER no real function4
   PAS_chr2-1_0072_misf_G2 => PAS_chr2-1_0072_misf_G3  (endoplasmic reticulum)

5191. PAS chr2-1 0072 GPImisfoldII
   PAS_chr2-1_0072_misf_G3 => PAS_chr2-1_0072_misf_G4  (endoplasmic reticulum)

5192. PAS chr2-1 0072 sec Ubc6p Ubc7p Hrd1p Hrd3p Der1p complex
   PAS_chr2-1_0072_misf_G4 => PAS_chr2-1_0072_misf_G5  (endoplasmic reticulum)

5193. PAS_chr2-1_0072_ERADM2_sec_Ubc6p_Ubc7p_Doa10p_complex
   PAS_chr2-1_0072_misf_G4 => PAS_chr2-1_0072_misf_G5  (endoplasmic reticulum)

5194. PAS_chr2-1_0072_cycle_accumulation
   PAS_chr2-1_0072_misf => PAS_chr2-1_0072_misf2  (endoplasmic reticulum)

5195. PAS chr2-1 0072 cycle accumulation sec acc kar2p complex
   120 ATP + 120 H2O + PAS_chr2-1_0072_misf2 => 120 ADP + 120 Phosphate + 120 H+ + PAS_chr2-1_0072_misfolding_acc  (endoplasmic reticulum)

5196. PAS chr2-1 0072 ERAD sec Dsk2p Rad23p Uba1p complex
   PAS_chr2-1_0072_misf_G6 => PAS_chr2-1_0072_misfolding  (cytoplasm)

5197. PAS_chr2-1_0072_degradation_misfolding_c
   PAS_chr2-1_0072_misfolding => PAS_chr2-1_0072_subunit  (cytoplasm)

5198. r_PAS_chr2-1_0072_subunit_degradation
   643 H2O + 643 ATP + PAS_chr2-1_0072_subunit => 643 H+ + 643 Phosphate + 18 L-Glutamine + 18 L-Glutamate + 643 ADP + 12 L-Methionine + 25 L-Serine + 48 L-Alanine + 28 L-Aspartate + 36 Glycine + 23 L-Asparagine + 20 L-Arginine + 15 L-Tryptophan + 23 L-Phenylalanine + 38 L-Lysine + 20 L-Tyrosine + 27 L-Threonine + 2 L-Cysteine + 43 L-Leucine + 23 L-Histidine + 31 L-Valine + 17 L-Proline + 29 L-Isoleucine  (cytoplasm)

5199. PAS_chr2-1_0072_COPII_TransM_ERGL1B_sec_Sec12p_Sar1p_Sec23p_Sec24p_Bet1p_Bos1p_complex Pre budding complex forming for soluble proteins
   H2O + GTP + PAS_chr2-1_0072 => Phosphate + H+ + GDP + PAS_chr2-1_0072_COP_coated  (endoplasmic reticulum)

5200. PAS_chr2-1_0072_COPII_TransM_ERGL1B_sec_Sec12p_Sar1p_Shl23p_Lst1p_Bet1p_Bos1p_complex Pre budding complex forming for soluble proteins
   H2O + GTP + PAS_chr2-1_0072 => Phosphate + H+ + GDP + PAS_chr2-1_0072_COP_coated  (endoplasmic reticulum)

5201. PAS_chr2-1_0072 Mature
   PAS_chr2-1_0072 => PAS_chr2-1_0072_mature  (Golgi)

5202. PAS_chr2-1_0089 folding into m
   PAS_chr2-1_0089_peptide => PAS_chr2-1_0089_folding  (mitochondrion)

5203. PAS_chr2-1_0089 Misfolding
   PAS_chr2-1_0089_folding => PAS_chr2-1_0089_misfolding  (mitochondrion)

5204. PAS_chr2-1_0089 Misfolding
   PAS_chr2-1_0089_misfolding => PAS_chr2-1_0089_subunit  (mitochondrion)

5205. PAS_chr2-1_0090 folding into m
   PAS_chr2-1_0090_peptide => PAS_chr2-1_0090_folding  (mitochondrion)

5206. PAS_chr2-1_0090 Misfolding
   PAS_chr2-1_0090_folding => PAS_chr2-1_0090_misfolding  (mitochondrion)

5207. PAS_chr2-1_0090 Misfolding
   PAS_chr2-1_0090_misfolding => PAS_chr2-1_0090_subunit  (mitochondrion)

5208. PAS_chr2-1_0100 folding into n
   PAS_chr2-1_0100_peptide => PAS_chr2-1_0100_folding  (nucleus)

5209. PAS_chr2-1_0100 Misfolding
   PAS_chr2-1_0100_folding => PAS_chr2-1_0100_misfolding  (nucleus)

5210. PAS_chr2-1_0100 Misfolding
   PAS_chr2-1_0100_misfolding => PAS_chr2-1_0100_subunit  (nucleus)

5211. PAS_chr2-1_0103_DSB_PDI_BIP_NEFS_complex Formation of folding complex with Kar2ATP and disulfide bond formation
   11.7 ATP + 11.7 H2O + PAS_chr2-1_0103 => 11.7 ADP + 11.7 Phosphate + 11.7 H+ + PAS_chr2-1_0103_Kar2ATPcplx  (endoplasmic reticulum)

5212. PAS_chr2-1_0103_degradation_misfolding_c
   PAS_chr2-1_0103_misfolding => PAS_chr2-1_0103_subunit  (cytoplasm)

5213. r_PAS_chr2-1_0103_subunit_degradation
   579 H2O + 579 ATP + PAS_chr2-1_0103_subunit => 579 H+ + 579 Phosphate + 16 L-Glutamine + 33 L-Glutamate + 579 ADP + 5 L-Methionine + 32 L-Serine + 27 L-Alanine + 34 L-Aspartate + 32 Glycine + 25 L-Asparagine + 20 L-Arginine + 5 L-Tryptophan + 23 L-Phenylalanine + 13 L-Lysine + 28 L-Tyrosine + 28 L-Threonine + 8 L-Cysteine + 50 L-Leucine + 7 L-Histidine + 25 L-Valine + 20 L-Proline + 16 L-Isoleucine  (cytoplasm)

5214. PAS chr2-1 0103 DSB M8 GLNG Golgi N linked glycosylation I sec ManI complex
   3 H2O + PAS_chr2-1_0103_DSB_M8 => 3 man + PAS_chr2-1_0103_DSB_M8_M5  (Golgi)

5215. PAS chr2-1 0103 DSB M8 GLNG Golgi N linked glycosylation II sec ManII complex
   H2O + PAS_chr2-1_0103_DSB_M8_M5 => man + PAS_chr2-1_0103_DSB_M8_M3  (Golgi)

5216. PAS chr2-1 0103 DSB M8 GLNG Golgi N linked glycosylation III sec GnTI complex
   UDP-N-acetyl-D-glucosamine + PAS_chr2-1_0103_DSB_M8_M3 => H+ + UDP C9H11N2O12P2 + PAS_chr2-1_0103_DSB_M8_GNG_M3GNA3  (Golgi)

5217. PAS chr2-1 0103 DSB M8 GLNG Golgi N linked glycosylation II sec GnTII complex
   UDP-N-acetyl-D-glucosamine + PAS_chr2-1_0103_DSB_M8_GNG_M3GNA3 => H+ + UDP C9H11N2O12P2 + PAS_chr2-1_0103_DSB_M8_GNG_M3GNA4  (Golgi)

5218. PAS chr2-1 0103 DSB M8 GLNG Golgi N linked glycosylation II sec GalT complex
   2 UDPgalactose + PAS_chr2-1_0103_DSB_M8_GNG_M3GNA4 => 2 UDP C9H11N2O12P2 + PAS_chr2-1_0103_DSB_M8_GNG_M3GNA4G2  (Golgi)

5219. PAS chr2-1 0103 DSB M8 GLNG Golgi N linked glycosylation II sec SiaT complex
   2 cmpacnam + PAS_chr2-1_0103_DSB_M8_GNG_M3GNA4G2 => 2 CMP C9H12N3O8P + PAS_chr2-1_0103_DSB_M8_GNG_M3GNA4G2S2  (Golgi)

5220. PAS_chr2-1_0103_DSB_M8_GNG_M3GNA4G2S2 Mature
   PAS_chr2-1_0103_DSB_M8_GNG_M3GNA4G2S2 => PAS_chr2-1_0103_DSB_M8_GNG_M3GNA4G2S2_mature  (Golgi)

5221. PAS_chr2-1_0111 folding into m
   PAS_chr2-1_0111_peptide => PAS_chr2-1_0111_folding  (mitochondrion)

5222. PAS_chr2-1_0111 Misfolding
   PAS_chr2-1_0111_folding => PAS_chr2-1_0111_misfolding  (mitochondrion)

5223. PAS_chr2-1_0111 Misfolding
   PAS_chr2-1_0111_misfolding => PAS_chr2-1_0111_subunit  (mitochondrion)

5224. PAS_chr2-1_0120 folding into m
   PAS_chr2-1_0120_peptide => PAS_chr2-1_0120_folding  (mitochondrion)

5225. PAS_chr2-1_0120 Misfolding
   PAS_chr2-1_0120_folding => PAS_chr2-1_0120_misfolding  (mitochondrion)

5226. PAS_chr2-1_0120 Misfolding
   PAS_chr2-1_0120_misfolding => PAS_chr2-1_0120_subunit  (mitochondrion)

5227. PAS_chr2-1_0123 folding into m
   PAS_chr2-1_0123_peptide => PAS_chr2-1_0123_folding  (mitochondrion)

5228. PAS_chr2-1_0123 Misfolding
   PAS_chr2-1_0123_folding => PAS_chr2-1_0123_misfolding  (mitochondrion)

5229. PAS_chr2-1_0123 Misfolding
   PAS_chr2-1_0123_misfolding => PAS_chr2-1_0123_subunit  (mitochondrion)

5230. PAS_chr2-1_0125 folding into n
   PAS_chr2-1_0125_peptide => PAS_chr2-1_0125_folding  (nucleus)

5231. PAS_chr2-1_0125 Misfolding
   PAS_chr2-1_0125_folding => PAS_chr2-1_0125_misfolding  (nucleus)

5232. PAS_chr2-1_0125 Misfolding
   PAS_chr2-1_0125_misfolding => PAS_chr2-1_0125_subunit  (nucleus)

5233. PAS_chr2-1_0129_degradation_misfolding_c
   PAS_chr2-1_0129_misfolding => PAS_chr2-1_0129_subunit  (cytoplasm)

5234. r_PAS_chr2-1_0129_subunit_degradation
   761 H2O + 761 ATP + PAS_chr2-1_0129_subunit => 761 H+ + 761 Phosphate + 11 L-Glutamine + 22 L-Glutamate + 761 ADP + 17 L-Methionine + 43 L-Serine + 55 L-Alanine + 18 L-Aspartate + 46 Glycine + 29 L-Asparagine + 23 L-Arginine + 14 L-Tryptophan + 41 L-Phenylalanine + 24 L-Lysine + 25 L-Tyrosine + 30 L-Threonine + 9 L-Cysteine + 57 L-Leucine + 8 L-Histidine + 39 L-Valine + 25 L-Proline + 51 L-Isoleucine  (cytoplasm)

5235. PAS chr2-1 0129 OG M1 GLOG Golgi O linked manosylation I sec KTR complex
   2 GDP-D-mannose + PAS_chr2-1_0129_OG_M1 => 2 GDP + PAS_chr2-1_0129_OG_M1_GOG_G1  (Golgi)

5236. PAS_chr2-1_0129_OG_M1_GOG_G1 Mature
   PAS_chr2-1_0129_OG_M1_GOG_G1 => PAS_chr2-1_0129_OG_M1_GOG_G1_mature  (Golgi)

5237. PAS_chr2-1_0140_degradation_misfolding_c
   PAS_chr2-1_0140_misfolding => PAS_chr2-1_0140_subunit  (cytoplasm)

5238. r_PAS_chr2-1_0140_subunit_degradation
   841 H2O + 841 ATP + PAS_chr2-1_0140_subunit => 841 H+ + 841 Phosphate + 19 L-Glutamine + 56 L-Glutamate + 841 ADP + 8 L-Methionine + 33 L-Serine + 51 L-Alanine + 59 L-Aspartate + 55 Glycine + 26 L-Asparagine + 26 L-Arginine + 21 L-Phenylalanine + 53 L-Lysine + 21 L-Tyrosine + 46 L-Threonine + L-Cysteine + 56 L-Leucine + 6 L-Histidine + 49 L-Valine + 22 L-Proline + 40 L-Isoleucine  (cytoplasm)

5239. PAS chr2-1 0140 OG M1 GLOG Golgi O linked manosylation I sec KTR complex
   2 GDP-D-mannose + PAS_chr2-1_0140_OG_M1 => 2 GDP + PAS_chr2-1_0140_OG_M1_GOG_G1  (Golgi)

5240. PAS_chr2-1_0140_OG_M1_GOG_G1 Mature
   PAS_chr2-1_0140_OG_M1_GOG_G1 => PAS_chr2-1_0140_OG_M1_GOG_G1_mature  (Golgi)

5241. PAS_chr2-1_0146 folding into p
   PAS_chr2-1_0146_peptide => PAS_chr2-1_0146_folding  (peroxisome)

5242. PAS_chr2-1_0146 Misfolding
   PAS_chr2-1_0146_folding => PAS_chr2-1_0146_misfolding  (peroxisome)

5243. PAS_chr2-1_0146 Misfolding
   PAS_chr2-1_0146_misfolding => PAS_chr2-1_0146_subunit  (peroxisome)

5244. PAS_chr2-1_0163 folding into n
   PAS_chr2-1_0163_peptide => PAS_chr2-1_0163_folding  (nucleus)

5245. PAS_chr2-1_0163 Misfolding
   PAS_chr2-1_0163_folding => PAS_chr2-1_0163_misfolding  (nucleus)

5246. PAS_chr2-1_0163 Misfolding
   PAS_chr2-1_0163_misfolding => PAS_chr2-1_0163_subunit  (nucleus)

5247. PAS_chr2-1_0166 folding into m
   PAS_chr2-1_0166_peptide => PAS_chr2-1_0166_folding  (mitochondrion)

5248. PAS_chr2-1_0166 Misfolding
   PAS_chr2-1_0166_folding => PAS_chr2-1_0166_misfolding  (mitochondrion)

5249. PAS_chr2-1_0166 Misfolding
   PAS_chr2-1_0166_misfolding => PAS_chr2-1_0166_subunit  (mitochondrion)

5250. PAS_chr2-1_0168 folding into m
   PAS_chr2-1_0168_peptide => PAS_chr2-1_0168_folding  (mitochondrion)

5251. PAS_chr2-1_0168 Misfolding
   PAS_chr2-1_0168_folding => PAS_chr2-1_0168_misfolding  (mitochondrion)

5252. PAS_chr2-1_0168 Misfolding
   PAS_chr2-1_0168_misfolding => PAS_chr2-1_0168_subunit  (mitochondrion)

5253. PAS_chr2-1_0197 folding into m
   PAS_chr2-1_0197_peptide => PAS_chr2-1_0197_folding  (mitochondrion)

5254. PAS_chr2-1_0197 Misfolding
   PAS_chr2-1_0197_folding => PAS_chr2-1_0197_misfolding  (mitochondrion)

5255. PAS_chr2-1_0197 Misfolding
   PAS_chr2-1_0197_misfolding => PAS_chr2-1_0197_subunit  (mitochondrion)

5256. PAS chr2-1 0199 ERAD misfold sec Kar2p complex
   8 ATP + 8 H2O + PAS_chr2-1_0199 => 8 ADP + 8 Phosphate + 8 H+ + PAS_chr2-1_0199_misf  (endoplasmic reticulum)

5257. PAS_chr2-1_0199_ERAD2B
   PAS_chr2-1_0199_misf => PAS_chr2-1_0199_misf_G1  (endoplasmic reticulum)

5258. PAS_chr2-1_0199_ER no real function3
   PAS_chr2-1_0199_misf_G1 => PAS_chr2-1_0199_misf_G2  (endoplasmic reticulum)

5259. PAS_chr2-1_0199_ER no real function4
   PAS_chr2-1_0199_misf_G2 => PAS_chr2-1_0199_misf_G3  (endoplasmic reticulum)

5260. PAS chr2-1 0199 GPImisfoldII
   PAS_chr2-1_0199_misf_G3 => PAS_chr2-1_0199_misf_G4  (endoplasmic reticulum)

5261. PAS chr2-1 0199 sec Ubc6p Ubc7p Hrd1p Hrd3p Der1p complex
   PAS_chr2-1_0199_misf_G4 => PAS_chr2-1_0199_misf_G5  (endoplasmic reticulum)

5262. PAS_chr2-1_0199_ERADM2_sec_Ubc6p_Ubc7p_Doa10p_complex
   PAS_chr2-1_0199_misf_G4 => PAS_chr2-1_0199_misf_G5  (endoplasmic reticulum)

5263. PAS_chr2-1_0199_cycle_accumulation
   PAS_chr2-1_0199_misf => PAS_chr2-1_0199_misf2  (endoplasmic reticulum)

5264. PAS chr2-1 0199 cycle accumulation sec acc kar2p complex
   80 ATP + 80 H2O + PAS_chr2-1_0199_misf2 => 80 ADP + 80 Phosphate + 80 H+ + PAS_chr2-1_0199_misfolding_acc  (endoplasmic reticulum)

5265. PAS chr2-1 0199 ERAD sec Dsk2p Rad23p Uba1p complex
   PAS_chr2-1_0199_misf_G6 => PAS_chr2-1_0199_misfolding  (cytoplasm)

5266. PAS_chr2-1_0199_degradation_misfolding_c
   PAS_chr2-1_0199_misfolding => PAS_chr2-1_0199_subunit  (cytoplasm)

5267. r_PAS_chr2-1_0199_subunit_degradation
   369 H2O + 369 ATP + PAS_chr2-1_0199_subunit => 369 H+ + 369 Phosphate + 9 L-Glutamine + 17 L-Glutamate + 369 ADP + 6 L-Methionine + 17 L-Serine + 11 L-Alanine + 20 L-Aspartate + 19 Glycine + 14 L-Asparagine + 9 L-Arginine + 2 L-Tryptophan + 17 L-Phenylalanine + 20 L-Lysine + 14 L-Tyrosine + 16 L-Threonine + 3 L-Cysteine + 28 L-Leucine + 7 L-Histidine + 18 L-Valine + 13 L-Proline + 25 L-Isoleucine  (cytoplasm)

5268. PAS_chr2-1_0199_COPII_TransM_ERGL1B_sec_Sec12p_Sar1p_Sec23p_Sec24p_Bet1p_Bos1p_complex Pre budding complex forming for soluble proteins
   H2O + GTP + PAS_chr2-1_0199 => Phosphate + H+ + GDP + PAS_chr2-1_0199_COP_coated  (endoplasmic reticulum)

5269. PAS_chr2-1_0199_COPII_TransM_ERGL1B_sec_Sec12p_Sar1p_Shl23p_Lst1p_Bet1p_Bos1p_complex Pre budding complex forming for soluble proteins
   H2O + GTP + PAS_chr2-1_0199 => Phosphate + H+ + GDP + PAS_chr2-1_0199_COP_coated  (endoplasmic reticulum)

5270. PAS_chr2-1_0199 Mature
   PAS_chr2-1_0199 => PAS_chr2-1_0199_mature  (Golgi)

5271. PAS_chr2-1_0212_degradation_misfolding_c
   PAS_chr2-1_0212_misfolding => PAS_chr2-1_0212_subunit  (cytoplasm)

5272. r_PAS_chr2-1_0212_subunit_degradation
   998 H2O + 998 ATP + PAS_chr2-1_0212_subunit => 998 H+ + 998 Phosphate + 29 L-Glutamine + 42 L-Glutamate + 998 ADP + 12 L-Methionine + 60 L-Serine + 41 L-Alanine + 26 L-Aspartate + 50 Glycine + 27 L-Asparagine + 25 L-Arginine + 19 L-Tryptophan + 58 L-Phenylalanine + 38 L-Lysine + 30 L-Tyrosine + 52 L-Threonine + 7 L-Cysteine + 76 L-Leucine + 29 L-Histidine + 65 L-Valine + 36 L-Proline + 47 L-Isoleucine  (cytoplasm)

5273. PAS chr2-1 0212 M8 GLNG Golgi N linked glycosylation I sec ManI complex
   9 H2O + PAS_chr2-1_0212_M8 => 9 man + PAS_chr2-1_0212_M8_M5  (Golgi)

5274. PAS chr2-1 0212 M8 GLNG Golgi N linked glycosylation II sec ManII complex
   3 H2O + PAS_chr2-1_0212_M8_M5 => 3 man + PAS_chr2-1_0212_M8_M3  (Golgi)

5275. PAS chr2-1 0212 M8 GLNG Golgi N linked glycosylation III sec GnTI complex
   3 UDP-N-acetyl-D-glucosamine + PAS_chr2-1_0212_M8_M3 => 3 H+ + 3 UDP C9H11N2O12P2 + PAS_chr2-1_0212_M8_GNG_M3GNA3  (Golgi)

5276. PAS chr2-1 0212 M8 GLNG Golgi N linked glycosylation II sec GnTII complex
   3 UDP-N-acetyl-D-glucosamine + PAS_chr2-1_0212_M8_GNG_M3GNA3 => 3 H+ + 3 UDP C9H11N2O12P2 + PAS_chr2-1_0212_M8_GNG_M3GNA4  (Golgi)

5277. PAS chr2-1 0212 M8 GLNG Golgi N linked glycosylation II sec GalT complex
   6 UDPgalactose + PAS_chr2-1_0212_M8_GNG_M3GNA4 => 6 UDP C9H11N2O12P2 + PAS_chr2-1_0212_M8_GNG_M3GNA4G2  (Golgi)

5278. PAS chr2-1 0212 M8 GLNG Golgi N linked glycosylation II sec SiaT complex
   6 cmpacnam + PAS_chr2-1_0212_M8_GNG_M3GNA4G2 => 6 CMP C9H12N3O8P + PAS_chr2-1_0212_M8_GNG_M3GNA4G2S2  (Golgi)

5279. PAS_chr2-1_0212_M8_GNG_M3GNA4G2S2 Mature
   PAS_chr2-1_0212_M8_GNG_M3GNA4G2S2 => PAS_chr2-1_0212_M8_GNG_M3GNA4G2S2_mature  (Golgi)

5280. PAS_chr2-1_0226 folding into m
   PAS_chr2-1_0226_peptide => PAS_chr2-1_0226_folding  (mitochondrion)

5281. CYOOm_no_1_fwd_complex_formation
   PAS_chr4_0018_folding [mitochondrion] + PAS_chr4_0449_folding [mitochondrion] + PAS_chr2-1_0115_folding [cytoplasm] + PAS_chr3_0824_folding [mitochondrion] + PAS_chr3_0615_folding [mitochondrion] + PAS_chr2-1_0363_folding [mitochondrion] + PAS_chr4_0422_folding [cytoplasm] + PAS_chr2-2_0266_folding [mitochondrion] + PAS_chr2-1_0226_folding [mitochondrion] + PAS_chr2-1_0344_folding [mitochondrion] + PAS_chr2-2_0092_folding [mitochondrion] + PAS_chr3_0428_folding [mitochondrion] + PAS_chr3_0745_folding [mitochondrion] + PAS_chr4_0744_folding [mitochondrion] => CYOOm_no_1_fwd_complex [cytoplasm]

5282. PAS_chr2-1_0226 Misfolding
   PAS_chr2-1_0226_folding => PAS_chr2-1_0226_misfolding  (mitochondrion)

5283. PAS_chr2-1_0226 Misfolding
   PAS_chr2-1_0226_misfolding => PAS_chr2-1_0226_subunit  (mitochondrion)

5284. PAS_chr2-1_0230 folding into m
   PAS_chr2-1_0230_peptide => PAS_chr2-1_0230_folding  (mitochondrion)

5285. PAS_chr2-1_0230 Misfolding
   PAS_chr2-1_0230_folding => PAS_chr2-1_0230_misfolding  (mitochondrion)

5286. PAS_chr2-1_0230 Misfolding
   PAS_chr2-1_0230_misfolding => PAS_chr2-1_0230_subunit  (mitochondrion)

5287. PAS_chr2-1_0235_degradation_misfolding_c
   PAS_chr2-1_0235_misfolding => PAS_chr2-1_0235_subunit  (cytoplasm)

5288. r_PAS_chr2-1_0235_subunit_degradation
   721 H2O + 721 ATP + PAS_chr2-1_0235_subunit => 721 H+ + 721 Phosphate + 13 L-Glutamine + 19 L-Glutamate + 721 ADP + 13 L-Methionine + 39 L-Serine + 61 L-Alanine + 25 L-Aspartate + 45 Glycine + 22 L-Asparagine + 19 L-Arginine + 20 L-Tryptophan + 31 L-Phenylalanine + 25 L-Lysine + 18 L-Tyrosine + 34 L-Threonine + 10 L-Cysteine + 47 L-Leucine + 9 L-Histidine + 42 L-Valine + 20 L-Proline + 44 L-Isoleucine  (cytoplasm)

5289. PAS chr2-1 0235 M8 GLNG Golgi N linked glycosylation I sec ManI complex
   3 H2O + PAS_chr2-1_0235_M8 => 3 man + PAS_chr2-1_0235_M8_M5  (Golgi)

5290. PAS chr2-1 0235 M8 GLNG Golgi N linked glycosylation II sec ManII complex
   H2O + PAS_chr2-1_0235_M8_M5 => man + PAS_chr2-1_0235_M8_M3  (Golgi)

5291. PAS chr2-1 0235 M8 GLNG Golgi N linked glycosylation III sec GnTI complex
   UDP-N-acetyl-D-glucosamine + PAS_chr2-1_0235_M8_M3 => H+ + UDP C9H11N2O12P2 + PAS_chr2-1_0235_M8_GNG_M3GNA3  (Golgi)

5292. PAS chr2-1 0235 M8 GLNG Golgi N linked glycosylation II sec GnTII complex
   UDP-N-acetyl-D-glucosamine + PAS_chr2-1_0235_M8_GNG_M3GNA3 => H+ + UDP C9H11N2O12P2 + PAS_chr2-1_0235_M8_GNG_M3GNA4  (Golgi)